# Pyrimidine metabolism - Anabaena sp. 90
KEGG pathway anb00240
Organism: Anabaena sp. 90 (Prokaryotes > Bacteria > Cyanobacteriota > Anabaena)
Projected from a reference pathway through KEGG orthologs, so not all of it need apply to this organism.
Only part of this genome's gene assignments is listed here.
Class: Metabolism > Nucleotide metabolism

[Pyrimidine ribonucleotide biosynthesis, UMP => UDP/UTP,CDP/CTP (module M00052, complete in this genome)]
Step 1: UMP <=> UDP. ATP + UMP <=> ADP + UDP (R00158, EC 2.7.4.22). Catalysed by uridylate kinase: pyrH (ANA_C13572).
Step 2: UDP <=> UTP. ATP + UDP <=> ADP + UTP (R00156, EC 2.7.4.6). Catalysed by nucleoside-diphosphate kinase: ANA_C12230.
Step 3: UTP => CTP. ATP + UTP + Ammonia <=> ADP + Orthophosphate + CTP (R00571, EC 6.3.4.2). Catalysed by CTP synthase: pyrG (ANA_C12185). Alternatively: ATP + UTP + L-Glutamine + H2O <=> ADP + Orthophosphate + CTP + L-Glutamate (R00573, EC 6.3.4.2). Catalysed by CTP synthase: pyrG.
Step 4: CTP <=> CDP. ATP + CDP <=> ADP + CTP (R00570, EC 2.7.4.6). Catalysed by nucleoside-diphosphate kinase: ANA_C12230.

[De novo pyrimidine biosynthesis, glutamine (+ PRPP) => UMP (module M00051, partly present)]
Step 1: L-Glutamine => Carbamoyl phosphate. 2 ATP + L-Glutamine + HCO3- + H2O <=> 2 ADP + Orthophosphate + L-Glutamate + Carbamoyl phosphate (R00575, EC 6.3.5.5). Catalysed by carbamoyl-phosphate synthase large subunit: ANA_C12546; carbamoyl-phosphate synthase small subunit: carA (ANA_C10760).
Step 2: Carbamoyl phosphate => N-Carbamoyl-L-aspartate. Carbamoyl phosphate + L-Aspartate <=> Orthophosphate + N-Carbamoyl-L-aspartate (R01397, EC 2.1.3.2). Catalysed by aspartate carbamoyltransferase catalytic subunit: ANA_C10239.
Step 3: N-Carbamoyl-L-aspartate <=> (S)-Dihydroorotate. (S)-Dihydroorotate + H2O <=> N-Carbamoyl-L-aspartate (R01993, EC 3.5.2.3). Catalysed by dihydroorotase: pyrC (ANA_C10100), pyrC (ANA_C20599).
Step 4: (S)-Dihydroorotate <=> Orotate. (S)-Dihydroorotate + Fumarate <=> Orotate + Succinate (R01867, EC 1.3.98.1). Catalysed by dihydroorotate dehydrogenase (fumarate): pyrD (ANA_C11950). Alternatively: (S)-Dihydroorotate + Quinone <=> Orotate + Hydroquinone (R01868, EC 1.3.5.2). Catalysed by dihydroorotate dehydrogenase: pyrD (ANA_C12719).
Step 5: Orotate + 5-Phospho-alpha-D-ribose 1-diphosphate <=> Orotidine 5'-phosphate. Orotidine 5'-phosphate + Diphosphate <=> Orotate + 5-Phospho-alpha-D-ribose 1-diphosphate (R01870, EC 2.4.2.10). Catalysed by orotate phosphoribosyltransferase: pyrE (ANA_C12829); uridine monophosphate synthetase: ANA_C11368.
Step 6: Orotidine 5'-phosphate => UMP. Orotidine 5'-phosphate <=> UMP + CO2 (R00965, EC 4.1.1.23). Catalysed by orotidine-5'-phosphate decarboxylase: pyrF (ANA_C20223); uridine monophosphate synthetase: ANA_C11368.

[Pyrimidine deoxyribonucleotide biosynthesis, UDP => dTTP (module M00938, partly present)]
Step 1: UDP => dUDP. Reaction R02018.
Step 2: dUDP <=> dUTP. ATP + dUDP <=> ADP + dUTP (R02331, EC 2.7.4.6). Catalysed by nucleoside-diphosphate kinase: ANA_C12230.
Step 3: dUTP => dUMP. dUTP + H2O <=> dUMP + Diphosphate (R02100, EC 3.6.1.23). Catalysed by dUTP diphosphatase: ANA_C20604.
Step 4: dUMP => dTMP. dUMP + 5,10-Methylenetetrahydrofolate <=> Dihydrofolate + dTMP (R02101, EC 2.1.1.45). Catalysed by thymidylate synthase: thyA (ANA_C20602).
Step 5: dTMP => dTDP. ATP + dTMP <=> ADP + dTDP (R02094, EC 2.7.4.9). Catalysed by dTMP kinase: tmk (ANA_C11638).
Step 6: dTDP <=> dTTP. ATP + dTDP <=> ADP + dTTP (R02093, EC 2.7.4.6). Catalysed by nucleoside-diphosphate kinase: ANA_C12230.

[Further reactions]
- 3-Oxopropanoate => 3-Hydroxypropanoate. 3-Hydroxypropanoate + NADP+ <=> 3-Oxopropanoate + NADPH + H+ (R09289, EC 1.1.1.-). Catalysed by 3-hydroxy acid dehydrogenase / malonic semialdehyde reductase: ANA_C12847.
- Uracil => UMP. UMP + Diphosphate <=> Uracil + 5-Phospho-alpha-D-ribose 1-diphosphate (R00966, EC 2.4.2.9). Catalysed by uracil phosphoribosyltransferase: ANA_C12465; pyrimidine operon attenuation protein / uracil phosphoribosyltransferase: pyrR (ANA_C11579).
- UMP => Uridine. UMP + H2O <=> Uridine + Orthophosphate (R00963, EC 3.1.3.5). Catalysed by 5'/3'-nucleotidase: surE (ANA_C10053), surE (ANA_C20435).
- dUMP => dUDP. ATP + dUMP <=> ADP + dUDP (R02098, EC 2.7.4.9). Catalysed by dTMP kinase: tmk.
- dUMP => Deoxyuridine. dUMP + H2O <=> Deoxyuridine + Orthophosphate (R02102, EC 3.1.3.5). Catalysed by 5'/3'-nucleotidase: surE.
- dTMP => Thymidine. dTMP + H2O <=> Thymidine + Orthophosphate (R01569, EC 3.1.3.5). Catalysed by 5'/3'-nucleotidase: surE.
- Cytosine => Uracil. Cytosine + H2O <=> Uracil + Ammonia (R00974, EC 3.5.4.1). Catalysed by cytosine/creatinine deaminase: ANA_C10002.
- CMP => Cytidine. CMP + H2O <=> Cytidine + Orthophosphate (R00511, EC 3.1.3.5). Catalysed by 5'/3'-nucleotidase: surE.
- CMP <=> CDP. ATP + CMP <=> ADP + CDP (R00512, EC 2.7.4.25). Catalysed by pantoate ligase / CMP/dCMP kinase: panC (ANA_C10605).
- dCDP <=> dCTP. ATP + dCDP <=> ADP + dCTP (R02326, EC 2.7.4.6). Catalysed by nucleoside-diphosphate kinase: ANA_C12230.
- dCMP => Deoxycytidine. dCMP + H2O <=> Deoxycytidine + Orthophosphate (R01664, EC 3.1.3.5). Catalysed by 5'/3'-nucleotidase: surE.
- dCMP <=> dCDP. ATP + dCMP <=> ADP + dCDP (R01665, EC 2.7.4.25). Catalysed by pantoate ligase / CMP/dCMP kinase: panC.
- 2'-Deoxy-5-hydroxymethylcytidine-5'-diphosphate => 2'-Deoxy-5-hydroxymethylcytidine-5'-triphosphate. 2'-Deoxy-5-hydroxymethylcytidine-5'-diphosphate + ATP <=> 2'-Deoxy-5-hydroxymethylcytidine-5'-triphosphate + ADP (R00139, EC 2.7.4.6). Catalysed by nucleoside-diphosphate kinase: ANA_C12230.
- 5-Methylcytosine => Thymine. 5-Methylcytosine + H2O <=> Thymine + Ammonia (R01411, EC 3.5.4.1). Catalysed by cytosine/creatinine deaminase: ANA_C10002.
- 3'-UMP => Uridine. 3'-UMP + H2O <=> Uridine + Orthophosphate (R01877, EC 3.1.3.6). Catalysed by 5'/3'-nucleotidase: surE.
- 3'-CMP => Cytidine. 3'-CMP + H2O <=> Cytidine + Orthophosphate (R02370, EC 3.1.3.6). Catalysed by 5'/3'-nucleotidase: surE.

[Modules complete in this genome]
- Pyrimidine ribonucleotide biosynthesis, UMP => UDP/UTP,CDP/CTP (M00052)
